purine nucleobases degradation II (anaerobic) in an organism or community that the file does not name
Subsystem of BU (cumbof/muODE), a genome-scale metabolic model of an organism or community that the file does not name. It holds 11 reactions and 7 genes.

1. acetyl-CoA:phosphate acetyltransferase, EC 2.3.1.8
   Phosphate + Acetyl-CoA ⇌ CoA + Acetylphosphate  (cytosol)
   Genes: CP102263_1_497

2. ATP:acetate phosphotransferase, EC 2.7.2.1
   ATP + Acetate ⇌ ADP + Acetylphosphate  (cytosol)
   Genes: CP102263_1_3050 or CP102263_1_496

3. 5,10-methylenetetrahydrofolate:NADP+ oxidoreductase, EC 1.5.1.5
   NADP + 5-10-Methylenetetrahydrofolate ⇌ NADPH + 5-10-Methenyltetrahydrofolate  (cytosol)
   Genes: CP102263_1_3412

4. 5,10-Methenyltetrahydrofolate 5-hydrolase(decyclizing), EC 3.5.4.9
   H2O + 5-10-Methenyltetrahydrofolate ⇌ H+ + 10-Formyltetrahydrofolate  (cytosol)
   Genes: CP102263_1_3412

5. 10-Formyltetrahydrofolate amidohydrolase, EC 3.5.1.10
   H2O + 10-Formyltetrahydrofolate → H+ + Formate + Tetrahydrofolate  (cytosol)
   Genes: CP102263_1_3351

6. 5,10-Methylenetetrahydrofolate:glycine hydroxymethyltransferase, EC 2.1.2.1
   H2O + Glycine + 5-10-Methylenetetrahydrofolate ⇌ L-Serine + Tetrahydrofolate  (cytosol)
   Genes: CP102263_1_2814

7. 5,10-methylenetetrahydromethanopterin:glycine hydroxymethyltransferase, EC 2.1.2.1
   L-Serine + H4MPT → H2O + Glycine + 5,10-Methylenetetrahydromethanopterin  (cytosol)
   Genes: CP102263_1_2814 Closed in the default model.

8. ATP:propanoate phosphotransferase, EC 2.7.2.15, 2.7.2.1
   ATP + Propionate ⇌ ADP + Propionyl phosphate  (cytosol)
   Genes: CP102263_1_3050 or CP102263_1_496

9. 5-Formiminotetrahydrofolate ammonia-lyase (cyclizing), EC 4.3.1.4
   2 H+ + 5-Formiminotetrahydrofolate → NH3 + 5-10-Methenyltetrahydrofolate  (cytosol)
   Genes: CP102263_1_1302

10. pyruvate ferredoxin oxidoreductase, EC 1.2.7.1
   CO2 + H+ + Acetyl-CoA + 2 Reducedferredoxin ⇌ Pyruvate + CoA + 2 Oxidizedferredoxin  (cytosol)

11. 2-iminopropanoate deaminase, EC 3.5.99.10
   H2O + 2-iminiopropanoate → Pyruvate + NH3  (cytosol)